Nicotinate and nicotinamide metabolism in Streptococcus salivarius (strain CCHSS3)
Subsystem of Path2Models BMID000000141087, a genome-scale metabolic model of Streptococcus salivarius (strain CCHSS3). It holds 17 reactions and 14 genes.
The model assigns no subsystems; reactions are grouped by the KEGG pathway of their KEGG reaction, so a group may be only a fragment of its pathway. Arrows are two-way because the pipeline did not curate directions.

1. N-Ribosylnicotinamide:orthophosphate ribosyltransferase (MNXR4360_i), EC 2.4.2.1
   H(+) + nicotinamide + alpha-D-ribose 1-phosphate(2-) <-> beta-nicotinamide D-riboside + phosphate  (intracellular)
   Genes: SALIVB_0942 or SALIVB_0945

2. Nicotinamide ribonucleotide phosphohydrolase (MNXR15016_i), EC 3.1.3.5
   H2O + beta-nicotinamide D-ribonucleotide <-> beta-nicotinamide D-riboside + phosphate  (intracellular)
   Genes: MetaCyc_GI6B_186_MONOMER or MetaCyc_GI6B_1774_MONOMER

3. ATP:N-ribosylnicotinamide 5'-phosphotransferase (MNXR4644_i), EC 2.7.1.22
   H(+) + beta-nicotinamide D-ribonucleotide + ADP <-> beta-nicotinamide D-riboside + ATP  (intracellular)
   Genes: MetaCyc_GI6B_432_MONOMER

4. Nicotinamide amidohydrolase (MNXR3835_i), EC 3.5.1.19
   H2O + nicotinamide <-> NH4(+) + nicotinate  (intracellular)
   Genes: MetaCyc_GI6B_1720_MONOMER

5. Nicotinate D-ribonucleoside:orthophosphate ribosyltransferase (MNXR3856_i), EC 2.4.2.1
   H(+) + nicotinate + alpha-D-ribose 1-phosphate(2-) <-> beta-D-ribosylnicotinate + phosphate  (intracellular)
   Genes: SALIVB_0942 or SALIVB_0945

6. Nicotinate D-ribonucleotide:diphosphate phosphoribosyltransferase (MNXR55749_i), EC 2.4.2.11
   H(+) + nicotinate + 5-phosphoribosyl diphosphate <-> diphosphate(3-) + nicotinate beta-D-ribonucleotide  (intracellular)
   Genes: SALIVB_0249 or MetaCyc_GI6B_255_MONOMER

7. ATP:nicotinamide-nucleotide adenylyltransferase (MNXR3836_i), EC 2.7.7.1, 2.7.7.18
   H(+) + nicotinate beta-D-ribonucleotide + ATP <-> diphosphate(3-) + deamido-NAD(2-)  (intracellular)
   Genes: SALIVB_1729 or MetaCyc_GI6B_1699_MONOMER

8. deamido-NAD+:ammonia ligase (AMP-forming) (MNXR3769_i), EC 6.3.1.5, 6.3.5.1
   H(+) + diphosphate(3-) + AMP + NAD(+) <-> NH4(+) + ATP + deamido-NAD(2-)  (intracellular)
   Genes: SALIVB_0250 or MetaCyc_GI6B_256_MONOMER

9. Deamido-NAD+:L-glutamine amido-ligase (AMP-forming) (MNXR33034_i), EC 6.3.1.5, 6.3.5.1
   H2O + ATP + deamido-NAD(2-) + L-glutamine zwitterion <-> H(+) + diphosphate(3-) + AMP + NAD(+) + L-glutamate  (intracellular)
   Genes: SALIVB_0250 or MetaCyc_GI6B_256_MONOMER

10. ATP:nicotinamide-nucleotide adenylyltransferase (MNXR3827_i), EC 2.7.7.1, 2.7.7.18
   H(+) + ATP + beta-nicotinamide D-ribonucleotide <-> diphosphate(3-) + NAD(+)  (intracellular)
   Genes: SALIVB_1729 or MetaCyc_GI6B_432_MONOMER

11. ATP:NAD+ 2'-phosphotransferase (MNXR3759_i), EC 2.7.1.23
   H(+) + NADP(+) + ADP <-> ATP + NAD(+)  (intracellular)
   Genes: SALIVB_0563 or MetaCyc_GI6B_569_MONOMER

12. NADPH:NAD+ oxidoreductase (MNXR3771_i), EC 1.6.1.1, 1.6.1.2
   NADPH + NAD(+) <-> NADH(2-) + NADP(+)  (intracellular)
   Genes: SALIVB_0563

13. NADP+ 2'-phosphohydrolase (MNXR3767_i), EC 3.1.3.-
   H2O + NADP(+) <-> NAD(+) + phosphate  (intracellular)

14. NAD+ phosphohydrolase (MNXR3745_i), EC 3.6.1.22, 3.6.1.9, 6.5.1.2
   H2O + NAD(+) <-> 2 H(+) + AMP + beta-nicotinamide D-ribonucleotide  (intracellular)

15. Nicotinate-nucleotide:pyrophosphate phosphoribosyltransferase (carboxylating) (MNXR55770_i), EC 2.4.2.19
   2 H(+) + 5-phosphoribosyl diphosphate + quinolinate(2-) <-> diphosphate(3-) + CO(2) + nicotinate beta-D-ribonucleotide  (intracellular)

16. L-aspartate:oxygen oxidoreductase (MNXR55085_i), EC 1.4.3.16
   H(+) + hydrogen peroxide + Iminoaspartate <-> dioxygen + L-aspartate(1-)  (intracellular)

17. glycerone phosphate:iminosuccinate alkyltransferase (cyclizing) (MNXR55871_i), EC 2.5.1.72
   Iminoaspartate + glycerone phosphate <-> 2 H2O + quinolinate(2-) + phosphate  (intracellular)